A KEGG organism pathway
Organism: Vibrio sp. dhg (Prokaryotes > Bacteria > other Gammaproteobacteria > Vibrio)
Projected from a reference pathway through KEGG orthologs, so not all of it need apply to this organism.
Only part of this genome's gene assignments is listed here.

[Reactions]
  Links L-Aspartate 4-semialdehyde and L-2,4-Diaminobutanoate. L-Glutamate + L-Aspartate 4-semialdehyde <=> 2-Oxoglutarate + L-2,4-Diaminobutanoate (R06977, EC 2.6.1.76). Catalysed by diaminobutyrate-2-oxoglutarate transaminase: ectB (DBX26_08045), DBX26_09050.

Name of this pathway: Biosynthesis of various siderophores - Vibrio sp. dhg
KEGG pathway vid00975
Class: Metabolism > Biosynthesis of other secondary metabolites
